protein (wtscott31/megasphaera-mjr8396c-gem): Exchange and demand reactions
Organism: an organism or community that the file does not name
170 reactions.

Boundary reactions, extracellular space, both ways: H2O; Glycine; Phosphate; D-Glucose; Mn2+; Zn2+; L-Lysine; L-Aspartate; Sulfate; L-Histidine; Co2+; Thiamin; fe3; H+; Na+; L-Methionine; L-Cysteine; NH3; Acetate; Ca2+; Cu2+; Fe2+; K+; L-Lactate; Mg; Nicotinamide; CO2; Cl-; Riboflavin; PAN.
Boundary reactions, extracellular space, leaves the system: Taurocholate; Taurine; Cholate; Glycochenodeoxycholate; Chenodiol; Taurochenodeoxycholate; Glycocholate; L-Glutamate; Heme; L-Arginine; L-Glutamine; Ornithine; Glycerol-3-phosphate; L-Leucine; Galactose; Putrescine; L-Proline; Xylose; L-Valine; L-Threonine; Maltose; L-Arabinose; Ni2+; Spermidine; H2S2O3; L-Isoleucine; Uracil; Guanosine; L-Alanine; L-Tyrosine; L-Phenylalanine; L-Serine; 2-Oxoglutarate; D-Alanine; L-Asparagine; Cd2+; D-Fructose; GABA; GLUM; GLCN; Glycerol; L-Inositol; LACT; Amylotriose; D-Mannose; Molybdate; Puromycin; Melitose; L-Rhamnose; Salicin; D-Serine; L-Tryptophan; Ribitol; D-Lactate; Decanoate; ddca; Myristic acid; tetradecenoate; Palmitate; hexadecenoate; ocdca; octadecenoate; Hexanoate; octanoate; Hg2+; L-Idonate; Maltotetraose; Sucrose; Succinate; Pb; D-Arabinose; CoA; Maltoheptaose; TRHL; Maltodextrin; Xylitol; D-Mannitol; NADP; mql7; Menaquinone 7; methymenaquinol 7; methylmenaquinone 7; Stachyose; Clavulanate; 2-Fucosyllactose-e0; beta-Lactose; Lacto-N-biose; Maltotridecaose-e0; Maltooctaose-e0; Maltohexaose-e0; Maltoundecaose-e0; starch (n=27, 3xalpha1-6, 23xalpha1-4)-e0; starch (n=19, 3xalpha1-6, 15xalpha1-4)-e0; Cellulose-e0; Xylan-b-1-4-e0; Glycogen; O2; 5-Methylthio-D-ribose; Propionate; Urea; (R)-1,2-Propanediol; 1,2-Propanediol; Acetaldehyde; HCN; DMSO; Methyl sulfide; Ethanol; Formaldehyde; D-Glyceraldehyde; H2O2; H2S; H2; indol; Nitrous oxide; NO; Propanal; (CH3)3NO; MTTL; Methane; CO; Methanol; N2; hn; n-Butanol; Acetone; 1,3-Propanediol; Skatole; CELB; Melibiose; Sorbitol; Pyruvate; Citrate; Inosine; D-Ribose; NAD; Cytidine; Xanthosine; Xylan-b-1-4-e0.
Boundary reactions, cytosol, leaves the system: p-Cresol; Biomass.